One subsystem of KBase model GCF_000024765.1, a genome-scale metabolic model of Halothiobacillus neapolitanus c2: 8 reactions and 6 genes.
The model file names no subsystems; reactions are grouped by the subsystem or pathway that their identifiers have in BiGG, VMH, KEGG or MetaCyc, so a group may be only a fragment of its pathway.

1. ATP:NAD+ 2'-phosphotransferase, EC 2.7.1.23
   ATP + NAD <=> NADP + ADP + H+  (cytosol)
   Genes: HNEAP_RS07385
   KEGG R00104

2. L-aspartate:oxygen oxidoreductase, EC 1.4.3.16
   O2 + L-Aspartate => H2O2 + H+ + Iminoaspartate  (cytosol)
   Genes: HNEAP_RS03540
   KEGG R00481

3. glycerone phosphate:iminosuccinate alkyltransferase (cyclizing), EC 2.5.1.72
   Glycerone-phosphate + Iminoaspartate => 2 H2O + Phosphate + Quinolinate  (cytosol)
   Genes: HNEAP_RS02365
   KEGG R04292

4. Nicotinate-nucleotide:pyrophosphate phosphoribosyltransferase (carboxylating), EC 2.4.2.19
   H+ + PRPP + Quinolinate => CO2 + PPi + Nicotinate ribonucleotide  (cytosol)
   Genes: HNEAP_RS11225
   KEGG R03348

5. ATP:nicotinamide-nucleotide adenylyltransferase, EC 2.7.7.1, 2.7.7.18
   ATP + Nicotinate ribonucleotide <=> PPi + Deamido-NAD  (cytosol)
   Genes: HNEAP_RS08665
   KEGG R03005

6. Deamido-NAD+:L-glutamine amido-ligase (AMP-forming), EC 6.3.5.1
   H2O + ATP + L-Glutamine + Deamido-NAD => NAD + PPi + AMP + L-Glutamate + 2 H+  (cytosol)
   Genes: HNEAP_RS09905
   KEGG R00257

7. deamido-NAD+:ammonia ligase (AMP-forming), EC 6.3.1.5, 6.3.5.1
   ATP + NH3 + Deamido-NAD => NAD + PPi + AMP + 2 H+  (cytosol)
   Genes: HNEAP_RS09905
   KEGG R00189

8. Nicotinate D-ribonucleotide:diphosphate phosphoribosyltransferase, EC 2.4.2.11
   PRPP + Niacin => PPi + Nicotinate ribonucleotide  (cytosol)
   KEGG R01724

Genes: HNEAP_RS02365, HNEAP_RS09905, HNEAP_RS11225, HNEAP_RS08665, HNEAP_RS07385, HNEAP_RS03540

Subsystem: Nicotinate and nicotinamide metabolism